Miscellaneous in Salmonella enterica subsp enterica serovar Heidelberg str 41566
Subsystem of AGORA2 Salmonella enterica subsp enterica serovar Heidelberg str 41566, a genome-scale metabolic model of Salmonella enterica subsp enterica serovar Heidelberg str 41566, version 2.01. It holds 18 reactions and 30 genes.

1. ADP:alpha-D-aldose-1-phosphate adenylyltransferase
   ADP + beta-L-Aldose 1-phosphate ⇌ ADP-aldose + phosphate  (cytosol)
   Genes: WP_001092252.1

2. Amide hydrolase
   Amide + H2O ⇌ R total + Ammonium  (cytosol)
   Genes: WP_000800209.1 or SEEH1566_RS36235

3. cyclic 2,3-diphosphoglycerate synthase
   2,3-bisphosphonato-D-glycerate(5-) + ATP + H+ ⇌ ADP + Cyclic 2,3-bisphospho-D-glycerate + phosphate  (cytosol)
   Genes: WP_001219244.1 or SEEH1566_RS25710

4. D-Glyceraldehyde 3-phosphate phosphatase
   L-arginine + Glyceraldehyde 3-phosphate ⇌ H+ + L-N2-(2-Carboxyethyl)arginine + phosphate  (cytosol)
   Genes: WP_000357288.1 or SEEH1566_RS31285

5. Carboxylic Acid Dissociation, EC 4.2.1.1
   CO2 + H2O ⇌ H+ + Bicarbonate  (cytosol)
   Genes: SEEH1566_RS31030 or WP_000651591.1

6. Peptidylproline Cis-Trans-Isomerase, EC 5.2.1.8
   Peptidylproline-(Omega=0) ⇌ Peptidylproline-(Omega=180)  (cytosol)
   Genes: WP_000861341.1 or WP_000969434.1

7. Histone Acetyltransferase, EC 2.3.1.48
   Histone-N6-Acetyl-L-Lysine + CoA ⇌ Histone-L-Lysine + Acetyl-CoA  (cytosol)
   Genes: WP_000965732.1

8. Aminoacyl-tRNA Aminoacylhydrolase, EC 3.1.1.29
   N-Substituted-Aminoacyl-tRNA + H2O → N-Substituted-Amino-Acid + tRNA  (cytosol)
   Genes: SEEH1566_RS38020

9. S-Adenosyl-L-Methionine:2- (3-Carboxy-3-Aminopropyl)-L-Histidine Methyltransferase, EC 2.1.1.98
   Peptide-2-[3-Carboxy-3-(Methylammonio)Propyl]-L-Histidine + S-Adenosyl-L-homocysteine + H+ ⇌ Peptide-2-(3-Carboxy-3-Aminopropyl)-L-Histidine + S-Adenosyl-L-methionine  (cytosol)
   Genes: WP_000068733.1

10. 2-Oxo-acid carboxy-lyase
   2-Oxocarboxylate + H+ ⇌ Aldehyde + CO2  (cytosol)
   Genes: SEEH1566_RS43280

11. primary_alcohol:NAD+ oxidoreductase
   Primary alcohol + NAD+ ⇌ Aldehyde + H+ + NADH  (cytosol)
   Genes: WP_000864920.1 or WP_000152574.1 or SEEH1566_RS39035 or SEEH1566_RS28020 or SEEH1566_RS42765

12. alcohol:NAD+ oxidoreductase
   2-Hydroxymethylnaphthalene + NAD+ ⇌ 2-Naphthaldehyde + H+ + NADH  (cytosol)
   Genes: SEEH1566_RS42765 or SEEH1566_RS28020 or WP_000152574.1 or SEEH1566_RS39035 or WP_000864920.1

13. alcohol:NAD+ oxidoreductase
   1-Hydroxymethylnaphthalene + NAD+ ⇌ 1-Naphthaldehyde + H+ + NADH  (cytosol)
   Genes: WP_000864920.1 or SEEH1566_RS28020 or WP_000152574.1 or SEEH1566_RS39035 or SEEH1566_RS42765

14. Orthophosphoric-monoester phosphohydrolase (alkaline optimum)
   H2O + Phosphate monoester ⇌ H+ + alcohol + phosphate  (cytosol)
   Genes: WP_000217908.1 or WP_000985539.1

15. NAD+:peptide-diphthamide N-(ADP-D-ribosyl)transferase
   NAD+ + Peptide diphthamide ⇌ H+ + Nicotinamide + Peptide N-(ADP-D-ribosyl)diphthamide  (cytosol)
   Genes: SEEH1566_RS27630 or WP_000477838.1

16. [Acetyl-CoA carboxylase] phosphate phosphohydrolase
   [Acetyl-CoA carboxylase] phosphate + H2O ⇌ [Acetyl-CoA carboxylase] + H+ + phosphate  (cytosol)
   Genes: WP_000482226.1

17. Peroxidase (Multiple Substrates), EC 1.11.1.21, 1.11.1.6, 1.11.1.7
   Hydrogen peroxide + methanol → formaldehyde + 2 H2O  (cytosol)
   Genes: (SEEH1566_RS36270 or WP_000019097.1 or SEEH1566_RS37745 or WP_000488349.1) or (WP_000244731.1 or SEEH1566_RS36270)

18. Secondary_alcohol:NAD+ oxidoreductase
   Secondary alcohol + NAD+ ⇌ H+ + Ketone + NADH  (cytosol)
   Genes: WP_000864920.1 or WP_000152574.1 or SEEH1566_RS28020 or SEEH1566_RS39035 or SEEH1566_RS42765